One subsystem of AGORA2 Salmonella enterica subsp enterica serovar Gallinarum str 287 91, a genome-scale metabolic model of Salmonella enterica subsp enterica serovar Gallinarum str 287 91, version 2.01: 36 reactions and 33 genes.

1. Cobinamide adenyltransferase, EC 2.5.1.17
   ATP + Cobinamide + proton ⇌ Adenosyl cobinamide + triphosphate(5-)  (cytosol)

2. Adenosyl cobinamide kinase, EC 2.7.1.156
   Adenosyl cobinamide + ATP → Adenosyl cobinamide phosphate + ADP + proton  (cytosol)
   Genes: SG_RS10340 or (SG_RS00515 or WP_000951811.1)

3. Adenosyl cobinamide phosphate guanyltransferase, EC 2.7.1.156
   Adenosyl cobinamide phosphate + GTP + proton → Adenosine-GDP-cobinamide + Diphosphate  (cytosol)
   Genes: 550538.5.2167_35.peg

4. Adenosylcobalamin 5-phosphate synthase, EC 3.1.3.73
   Adenosine-GDP-cobinamide + N1-(alpha-D-ribosyl)-5,6-dimethylbenzimidazole → Adenosylcobalamin + GMP + proton  (cytosol)
   Genes: 550538.5.2166_37.peg

5. Adenosyl cobinamide kinase (GTP), EC 2.7.1.156
   Adenosyl cobinamide + GTP → Adenosyl cobinamide phosphate + GDP + proton  (cytosol)
   Genes: SG_RS10340 or (WP_000951811.1 or SG_RS00515)

6. NADH cobIIalamin oxidoreductase, EC 1.16.1.4
   2 Cob(I)alamin + proton + Nicotinamide adenine dinucleotide ⇌ 2 Cob(II)alamin + Nicotinamide adenine dinucleotide - reduced  (cytosol)
   Genes: SG_RS10520

7. precorrin-3B C17-methyltransferase, EC 2.1.1.131
   S-Adenosyl-L-methionine + cobalt-precorrin 3 → S-Adenosyl-L-homocysteine + cobalt-precorrin 4  (cytosol)
   Genes: 550538.5.2177_9.peg or 550538.5.2178_9.peg

8. S adenosyl L methionine precorrin 1 C methyltransferase
   S-Adenosyl-L-methionine + Precorrin 1 ⇌ S-Adenosyl-L-homocysteine + dihydrosirohydrochlorin  (cytosol)
   Genes: SG_RS20020

9. S adenosyl L methionine uroporphyrinogen III C methyltransferase
   S-Adenosyl-L-methionine + Uroporphyrinogen III ⇌ S-Adenosyl-L-homocysteine + proton + Precorrin 1  (cytosol)
   Genes: SG_RS20020

10. precorrin-2 C20-methyltransferase, EC 2.1.1.130
   S-Adenosyl-L-methionine + dihydrosirohydrochlorin → S-Adenosyl-L-homocysteine + proton + Precorrin 3 A  (cytosol)
   Genes: 550538.5.2174.peg

11. sirohydrochlorin dehydrogenase (NAD), EC 1.3.1.76, 2.1.1.107
   dihydrosirohydrochlorin + Nicotinamide adenine dinucleotide → proton + Nicotinamide adenine dinucleotide - reduced + sirohydrochlorin  (cytosol)
   Genes: 550538.5.4209_1_2.peg or 550538.5.4209_1_2.peg

12. sirohydrochlorin cobaltochelatase, irreversible, EC 4.99.1.3
   Co2+ + sirohydrochlorin → cobalt-precorrin 2 + proton  (cytosol)
   Genes: 550538.5.2175_3.peg

13. sirohydrochlorin ferrochelatase, EC 2.1.1.107, 1.3.1.76, 4.99.1.4
   Fe2+ + sirohydrochlorin → 3 proton + Siroheme  (cytosol)
   Genes: SG_RS20020 or SG_RS10375

14. precorrin-4 C11-methyltransferase, EC 2.1.1.133
   S-Adenosyl-L-methionine + cobalt-precorrin 4 → S-Adenosyl-L-homocysteine + cobalt-precorrin 5 + proton  (cytosol)

15. precorrin-5 C1-methyltransferase, EC 2.1.1.-
   S-Adenosyl-L-methionine + cobalt-precorrin 5 + Water → Acetaldehyde + S-Adenosyl-L-homocysteine + cobalt-precorrin 6 + proton  (cytosol)

16. precorrin-6A reductase, EC 1.3.1.54
   cobalt-precorrin 6 + proton + Nicotinamide adenine dinucleotide phosphate - reduced → cobalt-dihydro-precorrin 6 + Nicotinamide adenine dinucleotide phosphate  (cytosol)
   Genes: 550538.5.2176_15.peg

17. precorrin-6Y C5,15-methyltransferase (decarboxylating), EC 2.1.1.132
   2 S-Adenosyl-L-methionine + cobalt-dihydro-precorrin 6 → 2 S-Adenosyl-L-homocysteine + Carbon dioxide + cobalt-precorrin 8 + proton  (cytosol)
   Genes: 550538.5.2181_21.peg

18. precorrin-8X methylmutase, EC 5.4.1.2
   cobalt-precorrin 8 ⇌ Cobyrinate  (cytosol)
   Genes: 550538.5.2184_24.peg or 550538.5.2185_24.peg

19. Cob(II)yrinate a,c-diamide synthase (glutamine-hydrolysing), EC 6.3.1.-
   2 ATP + Cobyrinate + 2 L-glutamine + Water → 2 ADP + Cob(II)yrinate a,c diamide + 2 L-glutamate + proton + Diphosphate  (cytosol)
   Genes: 550538.5.2187_27.peg

20. cob(II)yrinic acid a,c-diamide reductase, EC 1.16.8.1
   2 Cob(II)yrinate a,c diamide + Nicotinamide adenine dinucleotide - reduced → 2 Cob(I)yrinate a,c diamide + proton + Nicotinamide adenine dinucleotide  (cytosol)

21. cob(I)yrinic acid a,c-diamide adenosyltransferase, EC 2.5.1.17
   ATP + Cob(I)yrinate a,c diamide + proton → Adenosyl cobyrinate diamide + triphosphate(5-)  (cytosol)
   Genes: 550538.5.1492_29.peg or 550538.5.2204_31.peg or 550538.5.2205_31.peg

22. adenosylcobyric acid synthase (glutamine-hydrolysing), EC 6.3.5.10
   Adenosyl cobyrinate diamide + 4 ATP + 4 L-glutamine + 4 Water → adenosyl-cobyric acid + 4 ADP + 4 L-glutamate + 4 proton + 4 hydrogenphosphate  (cytosol)
   Genes: 550538.5.2168.peg

23. adenosylcobinamide-phosphate synthase, EC 6.3.1.10
   adenosyl-cobyric acid + 1-Aminopropan-2-ol + ATP → Adenosyl cobinamide + ADP + proton + hydrogenphosphate  (cytosol)
   Genes: 550538.5.2040.peg or 550538.5.2167_35.peg

24. adenosylcobinamide-phosphate synthase, EC 6.3.1.10
   adenosyl-cobyric acid + D-1-Aminopropan-2-ol O-phosphate + ATP → Adenosyl cobinamide phosphate + ADP + proton + hydrogenphosphate  (cytosol)
   Genes: 550538.5.2186_33.peg

25. Precorrin-5 C1-methyltransferase, step 2
   S-Adenosyl-L-methionine + Cobalt-precorrin-5b → S-Adenosyl-L-homocysteine + cobalt-precorrin 6  (cytosol)
   Genes: 550538.5.2182_13.peg or 550538.5.2183_13.peg

26. Oxygen Independent coproporphyrinogen-III oxidase, EC 1.3.99.22
   2 S-Adenosyl-L-methionine + Coproporphyrinogen III → 2 Carbon dioxide + 2 5-Deoxyadenosine + 2 L-methionine + Protoporphyrinogen IX  (cytosol)
   Genes: SG_RS17245

27. protoporphyrinogen oxidase (anaerobic), EC 1.3.3.4
   3 Fumarate + Protoporphyrinogen IX → Protoporphyrin + 3 Succinate  (cytosol)
   Genes: SG_RS17540

28. L threonine kinase, EC 2.7.1.177
   ATP + L-threonine → ADP + proton + L-Threonine O-3-phosphate  (cytosol)

29. threonine-phosphate decarboxylase, EC 4.1.1.81
   proton + L-Threonine O-3-phosphate → D-1-Aminopropan-2-ol O-phosphate + Carbon dioxide  (cytosol)
   Genes: 550538.5.700.peg or 550538.5.701.peg

30. precorrin-3B C17-methyltransferase, EC 2.1.1.131
   S-Adenosyl-L-methionine + Precorrin 3B → S-Adenosyl-L-homocysteine + 3 proton + Precorrin 4  (cytosol)
   Genes: 550538.5.2177_9.peg or 550538.5.2178_9.peg

31. precorrin-4 C11-methyltransferase, EC 2.1.1.133
   S-Adenosyl-L-methionine + Precorrin 4 → S-Adenosyl-L-homocysteine + proton + Precorrin 5  (cytosol)
   Genes: 550538.5.2179.peg

32. precorrin-6A reductase, EC 1.3.1.54
   proton + Nicotinamide adenine dinucleotide phosphate - reduced + Precorrin 6A → Nicotinamide adenine dinucleotide phosphate + Precorrin 6B  (cytosol)
   Genes: 550538.5.2176_15.peg

33. precorrin-6Y C5,15-methyltransferase (decarboxylating), EC 2.1.1.132
   2 S-Adenosyl-L-methionine + Precorrin 6B → 2 S-Adenosyl-L-homocysteine + Carbon dioxide + 2 proton + Precorrin 8  (cytosol)
   Genes: 550538.5.2180_17.peg

34. precorrin-8X methylmutase, EC 5.4.1.2
   proton + Precorrin 8 → Hydrogenobyrinate  (cytosol)
   Genes: 550538.5.2184_24.peg or 550538.5.2185_24.peg

35. Hydrogenobyrinate  <=> Hydrogenobyrinate a,c diamide, EC 6.3.5.9, 6.3.5.11
   2 ATP + 2 L-glutamine + Water + Hydrogenobyrinate → 2 ADP + 2 L-glutamate + proton + Hydrogenobyrinate a,c diamide + Diphosphate  (cytosol)
   Genes: 550538.5.2187_27.peg

36. alpha-ribazole 5-phosphate phosphatase, EC 3.1.3.-
   N1-(5-Phospho-alpha-D-ribosyl)-5,6-dimethylbenzimidazole + Water → hydrogenphosphate + N1-(alpha-D-ribosyl)-5,6-dimethylbenzimidazole  (cytosol)
   Genes: SG_RS03230

Genes: 550538.5.2167_35.peg, 550538.5.2040.peg, 550538.5.2186_33.peg, 550538.5.2168.peg, SG_RS10340, SG_RS00515, WP_000951811.1, 550538.5.2166_37.peg, SG_RS10520, 550538.5.2177_9.peg, 550538.5.2178_9.peg, 550538.5.2182_13.peg, 550538.5.2183_13.peg, 550538.5.2181_21.peg, 550538.5.2176_15.peg, 550538.5.2184_24.peg, 550538.5.2185_24.peg, SG_RS17245, 550538.5.1492_29.peg, 550538.5.2204_31.peg, 550538.5.2205_31.peg, 550538.5.2187_27.peg, SG_RS20020, 550538.5.2179.peg, 550538.5.2174.peg, 550538.5.2180_17.peg, SG_RS17540, SG_RS03230, 550538.5.2175_3.peg, 550538.5.4209_1_2.peg, SG_RS10375, 550538.5.700.peg, 550538.5.701.peg

Subsystem: Vitamin B12 metabolism